AGORA2 Salmonella enterica subsp enterica serovar Newport str JS09102: Glycerophospholipid metabolism (part 1 of 2)
Organism: Salmonella enterica subsp enterica serovar Newport str JS09102
204 reactions and 68 genes.

1. 2-Acyl-1-(1-alkenyl)-sn-glycero-3-phosphate hydrolase
   2-Acyl-1-(1-Alkenyl)-Sn-Glycero-3-Phosphate + Water <=> 1-Alkenyl-2-acylglycerol + 2 proton + hydrogenphosphate  (cytosol)
   Genes: WP_000830106.1

2. CDPcholine:1-alkenyl-2-acylglycerol cholinephosphotransferase
   1-Alkenyl-2-acylglycerol + CDPcholine <=> Choline plasmalogen + CMP + proton  (cytosol)
   Genes: WP_001748546.1

3. Acetyl-CoA:1-alkyl-sn-glycero-3-phosphate 2-O-acetyltransferase
   1-alkyl-sn-glycerol 3-phosphate(1-) + Acetyl-CoA + proton <=> 2-Acetyl-1-alkyl-sn-glycero-3-phosphate + Coenzyme A  (cytosol)
   Genes: G209_RS28685 or WP_001263889.1

4. 14-methyl-hexa-decanoyl-ACP[acyl-carrier-protein] transferase, EC 2.3.1.180
   14-methyl-hexa-decanoyl-ACP + Coenzyme A <=> acyl carrier protein + fa12coa,Anteiso-C17:0 CoA Anteisoheptadecanoyl-CoA  (cytosol)
   Genes: G209_RS28140
   MetaNetX MNXR53361

5. 2-methylbutanoyl-CoA[acyl-carrier-protein] transferase, EC 2.3.1.180
   2-methylbutanoyl-CoA(4-) + acyl carrier protein <=> 2-methylbutanoyl-ACP,2-methylbutyryl-ACP + Coenzyme A  (cytosol)
   Genes: G209_RS28140
   MetaNetX MNXR53357

6. 12-methyl-tetra-decanoyl-ACP[acyl-carrier-protein] transferase, EC 2.3.1.180
   12-methyl-tetra-decanoyl-ACP + Coenzyme A <=> acyl carrier protein + fa4coa,Anteiso-C15:0 CoA Anteisopentadecanoyl-CoA  (cytosol)
   Genes: G209_RS28140
   MetaNetX MNXR53360

7. 2-methylpropionyl-CoA[acyl-carrier-protein] transferase, EC 2.3.1.180
   acyl carrier protein + isobutyryl-CoA(4-) <=> 2-methylpropionyl-ACP,isobutyryl-ACP + Coenzyme A  (cytosol)
   Genes: G209_RS28140
   MetaNetX MNXR53359

8. 14-methyl-pentadecanoyl-ACP[acyl-carrier-protein] transferase, EC 2.3.1.180
   14-methyl-pentadecanoyl-ACP + Coenzyme A <=> acyl carrier protein + fa6coa,Iso-C16:0 CoA Isohexadecanoyl-CoA  (cytosol)
   Genes: G209_RS28140
   MetaNetX MNXR53365

9. 15-methyl-hexa-decanoyl-ACP[acyl-carrier-protein] transferase, EC 2.3.1.180
   15-methyl-hexa-decanoyl-ACP + Coenzyme A <=> acyl carrier protein + fa11coa, Iso-C17:0 CoA Isoheptadecanoyl-CoA  (cytosol)
   Genes: G209_RS28140
   MetaNetX MNXR53363

10. 13-methyl-tetra-decanoyl-ACP[acyl-carrier-protein] transferase, EC 2.3.1.180
   13-methyl-tetra-decanoyl-ACP + Coenzyme A <=> acyl carrier protein + fa3coa,Iso-C15:0 CoA Isopentadecanoyl-CoA  (cytosol)
   Genes: G209_RS28140
   MetaNetX MNXR53362

11. 12-methyl-tridecanoyl-ACP[acyl-carrier-protein] transferase, EC 2.3.1.180
   12-methyl-tridecanoyl-ACP + Coenzyme A <=> acyl carrier protein + fa1coa,Iso-C14:0 CoA Isotetradecanoyl-CoA  (cytosol)
   Genes: G209_RS28140
   MetaNetX MNXR53364

12. 3-methylbutanoyl-CoA[acyl-carrier-protein] transferase, EC 2.3.1.180
   acyl carrier protein + Isovaleryl-CoA <=> 3-methylbutanoyl-ACP,isovaleryl-ACP + Coenzyme A  (cytosol)
   Genes: G209_RS28140
   MetaNetX MNXR53358

13. hexadecanoyl-ACP[acyl-carrier-protein] transferase, EC 2.3.1.180
   Coenzyme A + Palmitoyl-ACP (n-C16:0ACP) <=> acyl carrier protein + Palmitoyl-CoA (n-C16:0CoA)  (cytosol)
   Genes: G209_RS28140
   MetaNetX MNXR78083

14. stearyl-ACP[acyl-carrier-protein] transferase, EC 2.3.1.180
   Coenzyme A + Octadecanoyl-ACP (n-C18:0ACP) <=> acyl carrier protein + Stearoyl-CoA (n-C18:0CoA)  (cytosol)
   Genes: G209_RS28140
   MetaNetX MNXR53368

15. tetradecanoyl-ACP[acyl-carrier-protein] transferase, EC 2.3.1.180
   Coenzyme A + Myristoyl-ACP (n-C14:0ACP) <=> acyl carrier protein + Tetradecanoyl-CoA (n-C14:0CoA)  (cytosol)
   Genes: G209_RS28140
   MetaNetX MNXR53366

16. myristoyl-1-acylglycerol-3-phosphate O-acyltransferase, EC 2.3.1.51
   1-tetradecanoyl-sn-glycerol 3-phosphate + Tetradecanoyl-CoA (n-C14:0CoA) => Coenzyme A + 1,2-ditetradecanoyl-sn-glycerol 3-phosphate  (cytosol)
   Genes: G209_RS34295 or WP_000965730.1
   MetaNetX MNXR94333

17. CDP-diacylglycerol synthetase (n-C14:0), EC 2.7.7.41
   CTP + proton + 1,2-ditetradecanoyl-sn-glycerol 3-phosphate => CDP-1,2-ditetradecanoylglycerol + Diphosphate  (cytosol)
   Genes: G209_RS40615 or WP_000922422.1
   MetaNetX MNXR82152

18. CDP-Diacylglycerol pyrophostatase (n-C14:0), EC 3.6.1.26
   CDP-1,2-ditetradecanoylglycerol + Water => CMP + 2 proton + 1,2-ditetradecanoyl-sn-glycerol 3-phosphate  (cytosol)
   Genes: G209_RS47515 or WP_000750762.1
   MetaNetX MNXR81884

19. Phosphatidylglycerol synthase (n-C14:0), EC 2.7.8.5
   CDP-1,2-ditetradecanoylglycerol + Glycerol 3-phosphate => CMP + proton + Phosphatidylglycerophosphate (ditetradecanoyl, n-C14:0)  (cytosol)
   Genes: WP_001160192.1 or G209_RS32110
   MetaNetX MNXR69693

20. phosphatidylglycerol phosphate phosphatase (n-C14:0), EC 3.1.3.27
   Water + Phosphatidylglycerophosphate (ditetradecanoyl, n-C14:0) => Phosphatidylglycerol (ditetradecanoyl, n-C14:0) + hydrogenphosphate  (cytosol)
   Genes: (WP_000154063.1 or G209_RS41800) or (WP_000948651.1 or G209_RS30645)
   MetaNetX MNXR94243

21. myristoyl-cardiolipin synthase, EC 2.7.8.-
   2 Phosphatidylglycerol (ditetradecanoyl, n-C14:0) <=> cardiolipin (tetratetradecanoyl, n-C14:0) + Glycerol  (cytosol)
   Genes: G209_RS30785 or G209_RS26710
   MetaNetX MNXR94338

22. palmitoyl-cardiolipin synthase, EC 2.7.8.-
   2 Phosphatidylglycerol (dihexadecanoyl, n-C16:0) <=> cardiolipin (tetrahexadecanoyl, n-C16:0) + Glycerol  (cytosol)
   Genes: G209_RS30785 or G209_RS26710
   MetaNetX MNXR80553

23. stearoyl-cardiolipin synthase, EC 2.7.8.-
   2 Phosphatidylglycerol (dioctadecanoyl, n-C18:0) <=> cardiolipin (tetraoctadecanoyl, n-C18:0) + Glycerol  (cytosol)
   Genes: G209_RS26710 or G209_RS30785
   MetaNetX MNXR80555

24. anteisopentadecanoyl-cardiolipin synthase, EC 2.7.8.-
   2 Phosphatidylglycerol (12-methyl-tetradecanoyl, anteiso-C15) <=> cardiolipin (12-methyl-tetradecanoyl, anteiso-C15) + Glycerol  (cytosol)
   Genes: G209_RS26710 or G209_RS30785
   MetaNetX MNXR80560

25. anteisoheptadecanoyl-cardiolipin synthase, EC 2.7.8.-
   2 Phosphatidylglycerol (14-methyl-hexadecanoyl, anteiso-C17) <=> cardiolipin (14-methyl-hexadecanoyl, anteiso-C17) + Glycerol  (cytosol)
   Genes: G209_RS30785 or G209_RS26710
   MetaNetX MNXR80557

26. isotetradecanoyl-cardiolipin synthase, EC 2.7.8.-
   2 Phosphatidylglycerol (12-methyltridecanoyl, iso-C14) <=> cardiolipin (12-methyl-tridecanoyl, iso-C14) + Glycerol  (cytosol)
   Genes: G209_RS26710 or G209_RS30785
   MetaNetX MNXR80558

27. isopentadecanoyl-cardiolipin synthase, EC 2.7.8.-
   2 Phosphatidylglycerol (13-methyltetradecanoyl, iso-C15) <=> cardiolipin (13-methyl-tetradecanoyl, iso-C15) + Glycerol  (cytosol)
   Genes: G209_RS30785 or G209_RS26710
   MetaNetX MNXR80559

28. isohexadecanoyl-cardiolipin synthase, EC 2.7.8.-
   2 Phosphatidylglycerol (14-methylpentadecanoyl, iso-C16) <=> cardiolipin (14-methyl-pentadecanoyl, iso-C16) + Glycerol  (cytosol)
   Genes: G209_RS26710 or G209_RS30785
   MetaNetX MNXR80561

29. isoheptadecanoyl-cardiolipin synthase, EC 2.7.8.-
   2 Phosphatidylglycerol (15-methyl-hexadecanoyl, iso-C17) <=> cardiolipin (15-methyl-hexadecanoyl, iso-C17) + Glycerol  (cytosol)
   Genes: G209_RS30785 or G209_RS26710
   MetaNetX MNXR80556

30. Glycerol dehydrogenase, EC 1.1.1.6
   Glycerol + Nicotinamide adenine dinucleotide => glycerone + proton + Nicotinamide adenine dinucleotide - reduced  (cytosol)
   Genes: (G209_RS38645 or G209_RS47735 or G209_RS47270 or WP_000258846.1 or WP_000374031.1) or (G209_RS38645 or G209_RS47735 or G209_RS47270 or WP_000258846.1 or WP_000374031.1)
   MetaNetX MNXR69172

31. Glycerol Kinase, EC 2.7.1.30
   ATP + Glycerol => ADP + Glycerol 3-phosphate + proton  (cytosol)
   Genes: G209_RS47620 or WP_000136809.1
   Rhea 21647; KEGG R00847; MetaNetX MNXR100348

32. glycerol-3-phosphate acyltransferase (C12:0), EC 2.3.1.15
   Dodecanoyl-ACP (n-C12:0ACP) + Glycerol 3-phosphate => 1-acyl-sn-glycerol 3-phosphate(2-) + acyl carrier protein  (cytosol)
   Genes: (G209_RS45305 or WP_001272784.1) or (G209_RS28130 and G209_RS34125)
   MetaNetX MNXR55513

33. 1-tetradecanoyl-sn-glycerol 3-phosphate O-acyltransferase (n-C12:0), EC 2.3.1.51
   1-acyl-sn-glycerol 3-phosphate(2-) + Dodecanoyl-ACP (n-C12:0ACP) => acyl carrier protein + 1,2-didodecanoyl-sn-glycerol 3-phosphate  (cytosol)
   Genes: G209_RS34295 or WP_000965730.1
   MetaNetX MNXR68311

34. CDP-diacylglycerol synthetase (n-C12:0), EC 2.7.7.41
   CTP + proton + 1,2-didodecanoyl-sn-glycerol 3-phosphate => CDP-1,2-didodecanoylglycerol + Diphosphate  (cytosol)
   Genes: G209_RS40615 or WP_000922422.1
   MetaNetX MNXR68647

35. CDP-Diacylglycerol pyrophostatase (n-C12:0), EC 3.6.1.26
   CDP-1,2-didodecanoylglycerol + Water => CMP + 2 proton + 1,2-didodecanoyl-sn-glycerol 3-phosphate  (cytosol)
   Genes: WP_000750762.1 or G209_RS47515
   MetaNetX MNXR68488

36. Phosphatidylglycerol synthase (n-C12:0), EC 2.7.8.5
   CDP-1,2-didodecanoylglycerol + Glycerol 3-phosphate => CMP + proton + Phosphatidylglycerophosphate (didodecanoyl, n-C12:0)  (cytosol)
   Genes: WP_001160192.1 or G209_RS32110
   MetaNetX MNXR69692

37. phosphatidylglycerol phosphate phosphatase (n-C14:0), EC 3.1.3.27
   Water + Phosphatidylglycerophosphate (didodecanoyl, n-C12:0) => Phosphatidylglycerol (didodecanoyl, n-C12:0) + hydrogenphosphate  (cytosol)
   Genes: (WP_000154063.1 or G209_RS41800) or (G209_RS30645 or WP_000948651.1)
   MetaNetX MNXR69680

38. Phosphatidylserine syntase (n-C12:0), EC 2.7.8.8
   CDP-1,2-didodecanoylglycerol + L-serine => CMP + proton + phosphatidylserine (didodecanoyl, n-C12:0)  (cytosol)
   Genes: G209_RS41590
   MetaNetX MNXR69812

39. Phosphatidylserine decarboxylase (n-C12:0), EC 4.1.1.65
   proton + phosphatidylserine (didodecanoyl, n-C12:0) => Carbon dioxide + phosphatidylethanolamine (didodecanoyl, n-C12:0)  (cytosol)
   Genes: G209_RS36605
   MetaNetX MNXR84034

40. Lysophospholipase L1 (2-acylglycerophosphotidate, n-C12:0), EC 3.1.1.5
   1-acyl-sn-glycerol 3-phosphate(2-) + Water => laurate + Glycerol 3-phosphate + proton  (cytosol)
   Genes: G209_RS46910 or WP_000487685.1
   MetaNetX MNXR3269

41. glycerol-3-phosphate acyltransferase (C14:0), EC 2.3.1.15
   Glycerol 3-phosphate + Myristoyl-ACP (n-C14:0ACP) => 1-tetradecanoyl-sn-glycerol 3-phosphate + acyl carrier protein  (cytosol)
   Genes: (G209_RS45305 or WP_001272784.1) or (G209_RS28130 and G209_RS34125)
   MetaNetX MNXR69065

42. 1-tetradecanoyl-sn-glycerol 3-phosphate O-acyltransferase (n-C14:0), EC 2.3.1.51
   1-tetradecanoyl-sn-glycerol 3-phosphate + Myristoyl-ACP (n-C14:0ACP) => acyl carrier protein + 1,2-ditetradecanoyl-sn-glycerol 3-phosphate  (cytosol)
   Genes: WP_000965730.1 or G209_RS34295
   MetaNetX MNXR81582

43. Lysophospholipase L1 (2-acylglycerophosphotidate, n-C14:0), EC 3.1.1.5
   1-tetradecanoyl-sn-glycerol 3-phosphate + Water => Glycerol 3-phosphate + proton + tetradecanoate (n-C14:0)  (cytosol)
   Genes: G209_RS46910 or WP_000487685.1
   MetaNetX MNXR3270

44. glycerol-3-phosphate acyltransferase (C14:1), EC 2.3.1.15
   Glycerol 3-phosphate + cis-tetradec-7-enoyl-[acyl-carrier protein] (n-C14:1) => 1-tetradec-7-enoyl-sn-glycerol 3-phosphate + acyl carrier protein  (cytosol)
   Genes: (WP_001272784.1 or G209_RS45305) or (G209_RS34125 and G209_RS28130)
   MetaNetX MNXR69066

45. 1-tetradec-7-enoyl-sn-glycerol 3-phosphate O-acyltransferase (n-C14:1), EC 2.3.1.51
   1-tetradec-7-enoyl-sn-glycerol 3-phosphate + cis-tetradec-7-enoyl-[acyl-carrier protein] (n-C14:1) => acyl carrier protein + 1,2-ditetradec-7-enoyl-sn-glycerol 3-phosphate  (cytosol)
   Genes: G209_RS34295 or WP_000965730.1
   MetaNetX MNXR68313

46. CDP-diacylglycerol synthetase (n-C14:1), EC 2.7.7.41
   CTP + proton + 1,2-ditetradec-7-enoyl-sn-glycerol 3-phosphate => CDP-1,2-ditetradec-7-enoylglycerol + Diphosphate  (cytosol)
   Genes: WP_000922422.1 or G209_RS40615
   MetaNetX MNXR68649

47. CDP-Diacylglycerol pyrophostatase (n-C14:1), EC 3.6.1.26
   CDP-1,2-ditetradec-7-enoylglycerol + Water => CMP + 2 proton + 1,2-ditetradec-7-enoyl-sn-glycerol 3-phosphate  (cytosol)
   Genes: G209_RS47515 or WP_000750762.1
   MetaNetX MNXR68490

48. Phosphatidylglycerol synthase (n-C14:1), EC 2.7.8.5
   CDP-1,2-ditetradec-7-enoylglycerol + Glycerol 3-phosphate => CMP + proton + Phosphatidylglycerophosphate (ditetradec-7-enoyl, n-C14:1)  (cytosol)
   Genes: WP_001160192.1 or G209_RS32110
   MetaNetX MNXR69694

49. phosphatidylglycerol phosphate phosphatase (n-C14:1), EC 3.1.3.27
   Water + Phosphatidylglycerophosphate (ditetradec-7-enoyl, n-C14:1) => Phosphatidylglycerol (ditetradec-7-enoyl, n-C14:1) + hydrogenphosphate  (cytosol)
   Genes: (WP_000154063.1 or G209_RS41800) or (WP_000948651.1 or G209_RS30645)
   MetaNetX MNXR94244

50. Phosphatidylserine syntase (n-C14:1), EC 2.7.8.8
   CDP-1,2-ditetradec-7-enoylglycerol + L-serine => CMP + proton + phosphatidylserine (ditetradec-7-enoyl, n-C14:1)  (cytosol)
   Genes: G209_RS41590
   MetaNetX MNXR69814

51. Phosphatidylserine decarboxylase (n-C14:1), EC 4.1.1.65
   proton + phosphatidylserine (ditetradec-7-enoyl, n-C14:1) => Carbon dioxide + phosphatidylethanolamine (ditetradec-7-enoyl, n-C14:1)  (cytosol)
   Genes: G209_RS36605
   MetaNetX MNXR94266

52. Lysophospholipase L1 (2-acylglycerophosphotidate, n-C14:1), EC 3.1.1.5
   1-tetradec-7-enoyl-sn-glycerol 3-phosphate + Water => Glycerol 3-phosphate + proton + tetradecenoate (n-C14:1)  (cytosol)
   Genes: WP_000487685.1 or G209_RS46910
   MetaNetX MNXR69333

53. glycerol-3-phosphate acyltransferase (C16:0), EC 2.3.1.15
   Glycerol 3-phosphate + Palmitoyl-ACP (n-C16:0ACP) => 1-hexadecanoyl-sn-glycerol 3-phosphate + acyl carrier protein  (cytosol)
   Genes: (WP_001272784.1 or G209_RS45305) or (G209_RS34125 and G209_RS28130)
   MetaNetX MNXR69067

54. palmitoyl-1-acylglycerol-3-phosphate O-acyltransferase, EC 2.3.1.51
   1-hexadecanoyl-sn-glycerol 3-phosphate + Palmitoyl-CoA (n-C16:0CoA) => Coenzyme A + 1,2-dihexadecanoyl-sn-glycerol 3-phosphate  (cytosol)
   Genes: G209_RS34295 or WP_000965730.1
   MetaNetX MNXR94332

55. CDP-diacylglycerol synthetase (n-C16:0), EC 2.7.7.41
   CTP + proton + 1,2-dihexadecanoyl-sn-glycerol 3-phosphate => CDP-1,2-dihexadecanoylglycerol + Diphosphate  (cytosol)
   Genes: G209_RS40615 or WP_000922422.1
   MetaNetX MNXR82153

56. CDP-Diacylglycerol pyrophostatase (n-C16:0), EC 3.6.1.26
   CDP-1,2-dihexadecanoylglycerol + Water => CMP + 2 proton + 1,2-dihexadecanoyl-sn-glycerol 3-phosphate  (cytosol)
   Genes: G209_RS47515 or WP_000750762.1
   MetaNetX MNXR81885

57. Phosphatidylglycerol synthase (n-C16:0), EC 2.7.8.5
   CDP-1,2-dihexadecanoylglycerol + Glycerol 3-phosphate => CMP + proton + Phosphatidylglycerophosphate (dihexadecanoyl, n-C16:0)  (cytosol)
   Genes: WP_001160192.1 or G209_RS32110
   MetaNetX MNXR69695

58. phosphatidylglycerol phosphate phosphatase (n-C16:0), EC 3.1.3.27
   Water + Phosphatidylglycerophosphate (dihexadecanoyl, n-C16:0) => Phosphatidylglycerol (dihexadecanoyl, n-C16:0) + hydrogenphosphate  (cytosol)
   Genes: (G209_RS41800 or WP_000154063.1) or (G209_RS30645 or WP_000948651.1)
   MetaNetX MNXR69683

59. Phosphatidylserine syntase (n-C16:0), EC 2.7.8.8
   CDP-1,2-dihexadecanoylglycerol + L-serine => CMP + proton + phosphatidylserine (dihexadecanoyl, n-C16:0)  (cytosol)
   Genes: G209_RS41590
   MetaNetX MNXR69815

60. Phosphatidylserine decarboxylase (n-C16:0), EC 4.1.1.65
   proton + phosphatidylserine (dihexadecanoyl, n-C16:0) => Carbon dioxide + phosphatidylethanolamine (dihexadecanoyl, n-C16:0)  (cytosol)
   Genes: G209_RS36605
   MetaNetX MNXR69804

61. 1-hexadecanoyl-sn-glycerol 3-phosphate O-acyltransferase (n-C16:0), EC 2.3.1.51
   1-hexadecanoyl-sn-glycerol 3-phosphate + Palmitoyl-ACP (n-C16:0ACP) => acyl carrier protein + 1,2-dihexadecanoyl-sn-glycerol 3-phosphate  (cytosol)
   Genes: G209_RS34295 or WP_000965730.1
   MetaNetX MNXR81583

62. Lysophospholipase L1 (2-acylglycerophosphotidate, n-C16:0), EC 3.1.1.5
   1-hexadecanoyl-sn-glycerol 3-phosphate + Water => Glycerol 3-phosphate + proton + Hexadecanoate (n-C16:0)  (cytosol)
   Genes: G209_RS46910 or WP_000487685.1
   MetaNetX MNXR69334

63. glycerol-3-phosphate acyltransferase (C16:1), EC 2.3.1.15
   Glycerol 3-phosphate + cis-hexadec-9-enoyl-[acyl-carrier protein] (n-C16:1) => 1-hexadec-9-enoyl-sn-glycerol 3-phosphate + acyl carrier protein  (cytosol)
   Genes: (WP_001272784.1 or G209_RS45305) or (G209_RS34125 and G209_RS28130)
   MetaNetX MNXR82925

64. 1-hexadec-7-enoyl-sn-glycerol 3-phosphate O-acyltransferase (n-C16:1), EC 2.3.1.51
   1-hexadec-9-enoyl-sn-glycerol 3-phosphate + cis-hexadec-9-enoyl-[acyl-carrier protein] (n-C16:1) => acyl carrier protein + 1,2-dihexadec-9-enoyl-sn-glycerol 3-phosphate  (cytosol)
   Genes: WP_000965730.1 or G209_RS34295
   MetaNetX MNXR81585

65. CDP-diacylglycerol synthetase (n-C16:1), EC 2.7.7.41
   CTP + proton + 1,2-dihexadec-9-enoyl-sn-glycerol 3-phosphate => CDP-1,2-dihexadec-9-enoylglycerol + Diphosphate  (cytosol)
   Genes: WP_000922422.1 or G209_RS40615
   MetaNetX MNXR68652

66. CDP-Diacylglycerol pyrophostatase (n-C16:1), EC 3.6.1.26
   CDP-1,2-dihexadec-9-enoylglycerol + Water => CMP + 2 proton + 1,2-dihexadec-9-enoyl-sn-glycerol 3-phosphate  (cytosol)
   Genes: G209_RS47515 or WP_000750762.1
   MetaNetX MNXR68493

67. Phosphatidylglycerol synthase (n-C16:1), EC 2.7.8.5
   CDP-1,2-dihexadec-9-enoylglycerol + Glycerol 3-phosphate => CMP + proton + Phosphatidylglycerophosphate (dihexadec-9-enoyl, n-C16:1)  (cytosol)
   Genes: WP_001160192.1 or G209_RS32110
   MetaNetX MNXR69697

68. phosphatidylglycerol phosphate phosphatase (n-C16:1), EC 3.1.3.27
   Water + Phosphatidylglycerophosphate (dihexadec-9-enoyl, n-C16:1) => Phosphatidylglycerol (dihexadec-9-enoyl, n-C16:1) + hydrogenphosphate  (cytosol)
   Genes: (G209_RS41800 or WP_000154063.1) or (WP_000948651.1 or G209_RS30645)
   MetaNetX MNXR69685

69. Phosphatidylserine syntase (n-C16:1), EC 2.7.8.8
   CDP-1,2-dihexadec-9-enoylglycerol + L-serine => CMP + proton + phosphatidylserine (dihexadec-9-enoyl, n-C16:1)  (cytosol)
   Genes: G209_RS41590
   MetaNetX MNXR69816

70. Phosphatidylserine decarboxylase (n-C16:1), EC 4.1.1.65
   proton + phosphatidylserine (dihexadec-9-enoyl, n-C16:1) => Carbon dioxide + phosphatidylethanolamine (dihexadec-9enoyl, n-C16:1)  (cytosol)
   Genes: G209_RS36605
   MetaNetX MNXR84036

71. Lysophospholipase L1 (2-acylglycerophosphotidate, n-C16:1), EC 3.1.1.5
   1-hexadec-9-enoyl-sn-glycerol 3-phosphate + Water => Glycerol 3-phosphate + proton + Hexadecenoate (n-C16:1)  (cytosol)
   Genes: G209_RS46910 or WP_000487685.1
   MetaNetX MNXR80380

72. glycerol-3-phosphate acyltransferase (C18:0), EC 2.3.1.15
   Glycerol 3-phosphate + Octadecanoyl-ACP (n-C18:0ACP) => 1-octadecanoyl-sn-glycerol 3-phosphate + acyl carrier protein  (cytosol)
   Genes: (G209_RS45305 or WP_001272784.1) or (G209_RS28130 and G209_RS34125)
   MetaNetX MNXR82926

73. stearoyl-1-acylglycerol-3-phosphate O-acyltransferase, EC 2.3.1.51
   1-octadecanoyl-sn-glycerol 3-phosphate + Stearoyl-CoA (n-C18:0CoA) => Coenzyme A + 1,2-dioctadecanoyl-sn-glycerol 3-phosphate  (cytosol)
   Genes: G209_RS34295 or WP_000965730.1
   MetaNetX MNXR94334

74. CDP-diacylglycerol synthetase (n-C18:0), EC 2.7.7.41
   CTP + proton + 1,2-dioctadecanoyl-sn-glycerol 3-phosphate => CDP-1,2-dioctadecanoylglycerol + Diphosphate  (cytosol)
   Genes: WP_000922422.1 or G209_RS40615
   MetaNetX MNXR82154

75. CDP-Diacylglycerol pyrophostatase (n-C18:0), EC 3.6.1.26
   CDP-1,2-dioctadecanoylglycerol + Water => CMP + 2 proton + 1,2-dioctadecanoyl-sn-glycerol 3-phosphate  (cytosol)
   Genes: WP_000750762.1 or G209_RS47515
   MetaNetX MNXR81886

76. Phosphatidylglycerol synthase (n-C18:0), EC 2.7.8.5
   CDP-1,2-dioctadecanoylglycerol + Glycerol 3-phosphate => CMP + proton + Phosphatidylglycerophosphate (dioctadecanoyl, n-C18:0)  (cytosol)
   Genes: G209_RS32110 or WP_001160192.1
   MetaNetX MNXR69698

77. phosphatidylglycerol phosphate phosphatase (n-C18:0), EC 3.1.3.27
   Water + Phosphatidylglycerophosphate (dioctadecanoyl, n-C18:0) => Phosphatidylglycerol (dioctadecanoyl, n-C18:0) + hydrogenphosphate  (cytosol)
   Genes: (WP_000154063.1 or G209_RS41800) or (WP_000948651.1 or G209_RS30645)
   MetaNetX MNXR69686

78. Phosphatidylserine syntase (n-C18:0), EC 2.7.8.8
   CDP-1,2-dioctadecanoylglycerol + L-serine => CMP + proton + phosphatidylserine (dioctadecanoyl, n-C18:0)  (cytosol)
   Genes: G209_RS41590
   MetaNetX MNXR69817

79. Phosphatidylserine decarboxylase (n-C18:0), EC 4.1.1.65
   proton + phosphatidylserine (dioctadecanoyl, n-C18:0) => Carbon dioxide + phosphatidylethanolamine (dioctadecanoyl, n-C18:0)  (cytosol)
   Genes: G209_RS36605
   MetaNetX MNXR69806

80. 1-octadecanoyl-sn-glycerol 3-phosphate O-acyltransferase (n-C18:0), EC 2.3.1.51
   1-octadecanoyl-sn-glycerol 3-phosphate + Octadecanoyl-ACP (n-C18:0ACP) => acyl carrier protein + 1,2-dioctadecanoyl-sn-glycerol 3-phosphate  (cytosol)
   Genes: WP_000965730.1 or G209_RS34295
   MetaNetX MNXR81586

81. Lysophospholipase L1 (2-acylglycerophosphotidate, n-C18:0), EC 3.1.1.5
   1-octadecanoyl-sn-glycerol 3-phosphate + Water => Glycerol 3-phosphate + proton + octadecanoate (n-C18:0)  (cytosol)
   Genes: G209_RS46910 or WP_000487685.1
   MetaNetX MNXR69336

82. glycerol-3-phosphate acyltransferase (C18:1), EC 2.3.1.15
   Glycerol 3-phosphate + cis-octadec-11-enoyl-[acyl-carrier protein] (n-C18:1) => 1-octadec-11-enoyl-sn-glycerol 3-phosphate + acyl carrier protein  (cytosol)
   Genes: (G209_RS45305 or WP_001272784.1) or (G209_RS34125 and G209_RS28130)
   MetaNetX MNXR82928

83. 1-octadec-7-enoyl-sn-glycerol 3-phosphate O-acyltransferase (n-C18:1), EC 2.3.1.51
   1-octadec-11-enoyl-sn-glycerol 3-phosphate + cis-octadec-11-enoyl-[acyl-carrier protein] (n-C18:1) => acyl carrier protein + 1,2-dioctadec-11-enoyl-sn-glycerol 3-phosphate  (cytosol)
   Genes: G209_RS34295 or WP_000965730.1
   MetaNetX MNXR81588

84. CDP-diacylglycerol synthetase (n-C18:1), EC 2.7.7.41
   CTP + proton + 1,2-dioctadec-11-enoyl-sn-glycerol 3-phosphate => CDP-1,2-dioctadec-11-enoylglycerol + Diphosphate  (cytosol)
   Genes: WP_000922422.1 or G209_RS40615
   MetaNetX MNXR68654

85. CDP-Diacylglycerol pyrophostatase (n-C18:1), EC 3.6.1.26
   CDP-1,2-dioctadec-11-enoylglycerol + Water => CMP + 2 proton + 1,2-dioctadec-11-enoyl-sn-glycerol 3-phosphate  (cytosol)
   Genes: G209_RS47515 or WP_000750762.1
   MetaNetX MNXR68495

86. Phosphatidylglycerol synthase (n-C18:1), EC 2.7.8.5
   CDP-1,2-dioctadec-11-enoylglycerol + Glycerol 3-phosphate => CMP + proton + Phosphatidylglycerophosphate (dioctadec-11-enoyl, n-C18:1)  (cytosol)
   Genes: G209_RS32110 or WP_001160192.1
   MetaNetX MNXR69699

87. phosphatidylglycerol phosphate phosphatase (n-C18:1), EC 3.1.3.27
   Water + Phosphatidylglycerophosphate (dioctadec-11-enoyl, n-C18:1) => Phosphatidylglycerol (dioctadec-11-enoyl, n-C18:1) + hydrogenphosphate  (cytosol)
   Genes: (G209_RS41800 or WP_000154063.1) or (G209_RS30645 or WP_000948651.1)
   MetaNetX MNXR69687

88. Phosphatidylserine syntase (n-C18:1), EC 2.7.8.8
   CDP-1,2-dioctadec-11-enoylglycerol + L-serine => CMP + proton + phosphatidylserine (dioctadec-11-enoyl, n-C18:1)  (cytosol)
   Genes: G209_RS41590
   MetaNetX MNXR69818

89. Phosphatidylserine decarboxylase (n-C18:1), EC 4.1.1.65
   proton + phosphatidylserine (dioctadec-11-enoyl, n-C18:1) => Carbon dioxide + phosphatidylethanolamine (dioctadec-11-enoyl, n-C18:1)  (cytosol)
   Genes: G209_RS36605
   MetaNetX MNXR69807

90. Lysophospholipase L1 (2-acylglycerophosphotidate, n-C18:1), EC 3.1.1.5
   1-octadec-11-enoyl-sn-glycerol 3-phosphate + Water => Glycerol 3-phosphate + proton + octadecenoate (n-C18:1)  (cytosol)
   Genes: G209_RS46910 or WP_000487685.1
   MetaNetX MNXR69337

91. anteisopentadecanoyl-glycerol-3-phosphate O-acyltransferase, EC 2.3.1.15
   fa4coa,Anteiso-C15:0 CoA Anteisopentadecanoyl-CoA + Glycerol 3-phosphate + proton => 1-anteisopentadecanoyl-sn-glycerol 3-phosphate (12-methyl-tetradecanoyl, anteiso-C15) + Coenzyme A  (cytosol)
   Genes: (WP_001272784.1 or G209_RS45305) or (G209_RS28130 and G209_RS34125)
   MetaNetX MNXR28666

92. anteisopentadecanoyl-1-acylglycerol-3-phosphate O-acyltransferase, EC 2.3.1.51
   1-anteisopentadecanoyl-sn-glycerol 3-phosphate (12-methyl-tetradecanoyl, anteiso-C15) + fa4coa,Anteiso-C15:0 CoA Anteisopentadecanoyl-CoA => Coenzyme A + proton + 1,2-dianteisopentadecanoyl-sn-glycerol 3-phosphate (12-methyl-tetradecanoyl, anteiso-C15)  (cytosol)
   Genes: G209_RS34295 or WP_000965730.1
   MetaNetX MNXR28675

93. anteisopentadecanoyl-phosphatidate cytidylyltransferase, EC 2.7.7.41
   CTP + proton + 1,2-dianteisopentadecanoyl-sn-glycerol 3-phosphate (12-methyl-tetradecanoyl, anteiso-C15) => CDP-1,2-dianteisopentadecanoylglycerol (12-methyl-tetradecanoyl, anteiso-C15) + Diphosphate  (cytosol)
   Genes: WP_000922422.1 or G209_RS40615
   MetaNetX MNXR80505

94. anteisopentadecanoyl-CDPdiacylglycerolsn-glycerol-3-phosphate 3-phosphatidyltransferase, EC 2.7.8.5
   CDP-1,2-dianteisopentadecanoylglycerol (12-methyl-tetradecanoyl, anteiso-C15) + Glycerol 3-phosphate => CMP + proton + Phosphatidylglycerophosphate (12-methyl-tetradecanoyl, anteiso-C15)  (cytosol)
   Genes: G209_RS32110 or WP_001160192.1
   MetaNetX MNXR28720

95. anteisopentadecanoyl-Phosphatidylglycerophosphate phosphohydrolase, EC 3.1.3.27
   Water + Phosphatidylglycerophosphate (12-methyl-tetradecanoyl, anteiso-C15) => Phosphatidylglycerol (12-methyl-tetradecanoyl, anteiso-C15) + hydrogenphosphate  (cytosol)
   Genes: (WP_000154063.1 or G209_RS41800) or (WP_000948651.1 or G209_RS30645)
   MetaNetX MNXR28726

96. anteisopentadecanoyl-CDPdiacylglycerol-serine O-phosphatidyltransferase, EC 2.7.8.8
   CDP-1,2-dianteisopentadecanoylglycerol (12-methyl-tetradecanoyl, anteiso-C15) + L-serine => CMP + proton + Phosphatidylserine (12-methyl-tetradecanoyl, anteiso-C15)  (cytosol)
   Genes: G209_RS41590
   MetaNetX MNXR28687

97. anteisopentadecanoyl-phosphatidylserine decarboxylase, EC 4.1.1.65
   proton + Phosphatidylserine (12-methyl-tetradecanoyl, anteiso-C15) => Carbon dioxide + Phosphatidylethanolamine (12-methyl-tetradecanoyl, anteiso-C15)  (cytosol)
   Genes: G209_RS36605
   MetaNetX MNXR28693

98. anteisoheptadecanoyl-glycerol-3-phosphate O-acyltransferase, EC 2.3.1.15
   fa12coa,Anteiso-C17:0 CoA Anteisoheptadecanoyl-CoA + Glycerol 3-phosphate => 1-anteisoheptadecanoyl-sn-glycerol 3-phosphate (14-methyl-hexadecanoyl, anteiso-C17) + Coenzyme A  (cytosol)
   Genes: (G209_RS45305 or WP_001272784.1) or (G209_RS34125 and G209_RS28130)
   MetaNetX MNXR28663

99. anteisoheptadecanoyl-1-acylglycerol-3-phosphate O-acyltransferase, EC 2.3.1.51
   1-anteisoheptadecanoyl-sn-glycerol 3-phosphate (14-methyl-hexadecanoyl, anteiso-C17) + fa12coa,Anteiso-C17:0 CoA Anteisoheptadecanoyl-CoA => Coenzyme A + 1,2-dianteisoheptadecanoyl-sn-glycerol 3-phosphate (14-methyl-hexadecanoyl, anteiso-C17)  (cytosol)
   Genes: G209_RS34295 or WP_000965730.1
   MetaNetX MNXR28671

100. anteisoheptadecanoyl-phosphatidate cytidylyltransferase, EC 2.7.7.41
   CTP + proton + 1,2-dianteisoheptadecanoyl-sn-glycerol 3-phosphate (14-methyl-hexadecanoyl, anteiso-C17) => CDP-1,2-dianteisoheptadecanoylglycerol (14-methyl-hexadecanoyl, anteiso-C17) + Diphosphate  (cytosol)
   Genes: WP_000922422.1 or G209_RS40615
   MetaNetX MNXR80502

101. anteisoheptadecanoyl-CDPdiacylglycerolsn-glycerol-3-phosphate 3-phosphatidyltransferase, EC 2.7.8.5
   CDP-1,2-dianteisoheptadecanoylglycerol (14-methyl-hexadecanoyl, anteiso-C17) + Glycerol 3-phosphate => CMP + proton + Phosphatidylglycerophosphate (14-methyl-hexadecanoyl, anteiso-C17)  (cytosol)
   Genes: G209_RS32110 or WP_001160192.1
   MetaNetX MNXR28717

102. anteisoheptadecanoyl-Phosphatidylglycerophosphate phosphohydrolase, EC 3.1.3.27
   Water + Phosphatidylglycerophosphate (14-methyl-hexadecanoyl, anteiso-C17) => Phosphatidylglycerol (14-methyl-hexadecanoyl, anteiso-C17) + hydrogenphosphate  (cytosol)
   Genes: (G209_RS41800 or WP_000154063.1) or (G209_RS30645 or WP_000948651.1)
   MetaNetX MNXR28723

103. anteisoheptadecanoyl-CDPdiacylglycerol-serine O-phosphatidyltransferase, EC 2.7.8.8
   CDP-1,2-dianteisoheptadecanoylglycerol (14-methyl-hexadecanoyl, anteiso-C17) + L-serine => CMP + proton + Phosphatidylserine (14-methyl-hexadecanoyl, anteiso-C17)  (cytosol)
   Genes: G209_RS41590
   MetaNetX MNXR28684

104. anteisoheptadecanoyl-phosphatidylserine decarboxylase, EC 4.1.1.65
   proton + Phosphatidylserine (14-methyl-hexadecanoyl, anteiso-C17) => Carbon dioxide + Phosphatidylethanolamine (14-methyl-hexadecanoyl, anteiso-C17)  (cytosol)
   Genes: G209_RS36605
   MetaNetX MNXR28690